2026801.0 (lanl/friendlyNets): genome-scale metabolic model of Verrucomicrobiales bacterium
File 2026801.0.xml in the GitHub repository lanl/friendlyNets.

The model has 1087 reactions, 1060 metabolites and 767 genes. Metabolites by compartment: cytosol 972, extracellular space 88.
The model file names no subsystems; reactions are grouped by the subsystem or pathway that their identifiers have in BiGG, VMH, KEGG or MetaCyc, so a group may be only a fragment of its pathway.

Subsystems (reactions, genes):
- Reactions with no subsystem: 232, 224
- Transport: 100, 75
- Exchange and demand reactions: 91, 0
- Purine metabolism: 63, 42
- Pyrimidine metabolism: 34, 24
- Fatty acid biosynthesis: 29, 15
- Arginine and proline metabolism: 21, 25
- Glycine, serine and threonine metabolism: 19, 29
- Lipopolysaccharide biosynthesis: 19, 20
- Cysteine and methionine metabolism: 18, 18
- Phenylalanine, tyrosine and tryptophan biosynthesis: 17, 14
- Porphyrin and chlorophyll metabolism: 17, 8
- Folate biosynthesis: 16, 18
- Pentose phosphate pathway: 16, 25
- Glycolysis / Gluconeogenesis: 14, 25
- Pantothenate and CoA biosynthesis: 14, 10
- Alanine, aspartate and glutamate metabolism: 14, 25
- Lysine biosynthesis: 14, 11
- Terpenoid backbone biosynthesis: 13, 7
- Amino sugar and nucleotide sugar metabolism: 13, 15
- Nicotinate and nicotinamide metabolism: 13, 10
- Fatty acid elongation: 13, 3
- Citrate cycle (TCA cycle): 12, 13
- Fatty Acid Degradation: 12, 4
- Histidine metabolism: 11, 14
- Pentose and glucuronate interconversions: 10, 9
- Glyoxylate and dicarboxylate metabolism: 9, 12
- Ubiquinone and other terpenoid-quinone biosynthesis: 9, 8
- Fructose and mannose metabolism: 8, 12
- One carbon pool by folate: 8, 7
- Valine, leucine and isoleucine biosynthesis: 8, 12
- superpathway of chorismate metabolism: 7, 3
- Valine, leucine and isoleucine degradation: 7, 5
- Riboflavin metabolism: 7, 4
- Pyruvate metabolism: 7, 8
- molybdenum cofactor biosynthesis: 7, 7
- Peptidoglycan biosynthesis: 6, 4
- Streptomycin biosynthesis: 6, 18
- Thiamine metabolism: 6, 3
- Nitrogen metabolism: 6, 6
- biotin biosynthesis I: 6, 8
- Methane metabolism: 5, 7
- Vitamin B6 metabolism: 4, 3
- Phenylalanine metabolism: 4, 9
- Starch and sucrose metabolism: 4, 4
- Glycerophospholipid metabolism: 4, 2
- Galactose metabolism: 4, 12
- Glutathione metabolism: 4, 6
- Biotin metabolism: 4, 4
- Glycerolipid metabolism: 4, 13
- Carotenoid biosynthesis: 3, 1
- Carbon fixation in photosynthetic organisms: 3, 4
- D-Glutamine and D-glutamate metabolism: 3, 4
- Tryptophan metabolism: 3, 2
- Sulfur metabolism: 3, 6
- beta-Alanine metabolism: 3, 5
- ubiquinol-8 biosynthesis (eukaryotic): 3, 0
- glycine biosynthesis II: 3, 0
- mevalonate pathway III (archaea): 3, 0
- Tyrosine metabolism: 2, 6
- Lipid A-core biosynthesis (E. coli K-12): 2, 3
- Inositol phosphate metabolism: 2, 1
- Aminobenzoate degradation: 2, 4
- Lysine degradation: 2, 2
- ATP biosynthesis: 2, 8
- adenosylcobalamin biosynthesis II (aerobic): 2, 1
- D-Alanine metabolism: 2, 2
- Propanoate metabolism: 2, 7
- Butanoate metabolism: 2, 3
- aerobic respiration I (cytochrome c): 2, 9
- Ascorbate and aldarate metabolism: 2, 2
- long-chain fatty acid activation: 2, 2
- S-methyl-5'-thioadenosine degradation III: 2, 0
- superpathway of (Kdo)2-lipid A biosynthesis: 1, 2
- (aminomethyl)phosphonate degradation: 1, 2
- poly(ribitol phosphate) wall teichoic acid biosynthesis I (B. subtilis): 1, 1
- Cyanoamino acid metabolism: 1, 1
- L-lysine biosynthesis I: 1, 1
- glycerol degradation I: 1, 1
- superoxide radicals degradation: 1, 2
- choline-O-sulfate degradation: 1, 9
- rubber biosynthesis: 1, 1
- formaldehyde oxidation II (glutathione-dependent): 1, 1
- Phosphonate and phosphinate metabolism: 1, 2
- Benzoate degradation: 1, 2
- heterolactic fermentation: 1, 1
- superpathway of methylglyoxal degradation: 1, 1
- vancomycin resistance I: 1, 1
- acetoin degradation: 1, 2
- ophiobolin F biosynthesis: 1, 1
- enterobacterial common antigen biosynthesis: 1, 1
- Caprolactam degradation: 1, 4
- Styrene degradation: 1, 1
- trehalose biosynthesis I: 1, 1
- Flavonoid biosynthesis: 1, 1
- 9-decynoate biosynthesis: 1, 1
- muropeptide degradation: 1, 1
- sedoheptulose bisphosphate bypass: 1, 3
- superpathway of purine nucleotides de novo biosynthesis II: 1, 2
- pentose phosphate pathway (oxidative branch) I: 1, 1
- thiamine diphosphate biosynthesis I (E. coli): 1, 1
- thiazole biosynthesis II (aerobic bacteria): 1, 1
- cytidylyl molybdenum cofactor biosynthesis: 1, 1
- biotin biosynthesis II: 1, 1
- thiazole biosynthesis I (facultative anaerobic bacteria): 1, 1
- pyruvate fermentation to acetate and lactate I: 1, 2
- methylerythritol phosphate pathway I: 1, 1
- L-lysine degradation VII: 1, 0
- Synthesis and degradation of ketone bodies: 1, 0
- pyridoxal 5'-phosphate biosynthesis II: 1, 0
- superpathway of fatty acid biosynthesis II (plant): 1, 0
- fatty acid elongation -- saturated: 1, 0
- palmitate biosynthesis I (animals and fungi): 1, 0
- L-histidine degradation V: 1, 0
- mixed acid fermentation: 1, 0
- dissimilatory sulfate reduction II (to thiosulfate): 1, 0

Biomass reaction biomass: 0.00280616 Siroheme + 0.0311453 Phosphatidylglycerol dioctadecanoyl + 0.0250106 core oligosaccharide lipid A + 0.00280616 Ca2+ + 0.0311453 Stearoylcardiolipin (B. subtilis) + 0.00280616 Cl- + 0.00280616 Calomide + 0.00280616 Tetrahydrofolate + 0.00280616 Ubiquinone-8 + 0.00280616 Heme + 0.00280616 Fe2+ + 0.0250106 Peptidoglycan polymer (n subunits) + 0.00280616 Menaquinone 8 + 0.00280616 Riboflavin + 0.00280616 NAD + 40.1102 ATP + 0.219088 L-Glutamate + 0.0908319 UTP + 0.00280616 FMN + 0.00280616 Spermidine + 0.00280616 CoA + 0.0311453 phosphatidylethanolamine dioctadecanoyl + 0.00280616 Sulfate + 0.427934 L-Alanine + DNA replication + 0.00280616 Mn2+ + 0.00280616 Zn2+ + 0.211073 L-Threonine + 0.00280616 10-Formyltetrahydrofolate + 0.00280616 Pyridoxal phosphate + 0.00280616 BIOT + 0.00280616 ACP + 0.246697 L-Arginine + 0.00280616 S-Adenosyl-L-methionine + 0.0157642 TTP + Protein biosynthesis + 0.135407 GTP + 0.375389 L-Leucine + 0.00280616 GSH + 0.00280616 Co2+ + 0.00280616 Cu2+ + 0.200831 L-Aspartate + 0.184355 L-Proline + 0.0841036 CTP + 0.00280616 2-Demethylmenaquinone 8 + 0.241799 L-Isoleucine + 0.219088 L-Glutamine + 0.00280616 NADP + 0.00280616 5-Methyltetrahydrofolate + 0.50987 Glycine + 0.154519 L-Phenylalanine + RNA transcription + 0.00280616 Putrescine + 0.0162769 dCTP + 0.200831 L-Asparagine + 0.127801 L-Methionine + 0.00280616 UDP-N-acetylglucosamine + 0.0157642 dATP + 0.352233 L-Valine + 0.0250106 Bactoprenyl diphosphate + 0.120677 L-Tyrosine + 0.0472019 L-Tryptophan + 0.0162769 dGTP + 0.00280616 fe3 + 0.0761465 L-Cysteine + 0.00280616 TPP + 0.0792636 L-Histidine + 35.5403 H2O + 0.00280616 FAD + 0.179456 L-Serine + 0.00280616 K+ + 0.285438 L-Lysine + 0.00280616 Mg => Biomass + 0.00280616 Dimethylbenzimidazole + 0.00280616 apo-ACP + 40 ADP + 40 H+ + 0.4846 PPi + 39.9972 Phosphate + 0.0250106 Peptidoglycan polymer (n-1 subunits) + 0.00280616 Cobinamide